Glycine and Serine Metabolism in Achromobacter xylosoxidans
Subsystem of Achromobacter xylosoxidans GCA_001298895.1 (cristalzucsd/Achromobacter_xylosoxidans), a genome-scale metabolic model of Achromobacter xylosoxidans. It holds 18 reactions and 31 genes.
The model file names no subsystems; reactions are grouped by the subsystem or pathway that their identifiers have in BiGG, VMH, KEGG or MetaCyc, so a group may be only a fragment of its pathway.

1. L-threonine dehydrogenase (THRD), EC 1.1.1.103
   L-Threonine + Nicotinamide adenine dinucleotide -> H+ + L-2-Amino-3-oxobutanoate + Nicotinamide adenine dinucleotide - reduced  (cytoplasm)
   Genes: G_CUJ26024__46__1 [CUJ26024.1]

2. Glycine C-acetyltransferase (GLYAT), EC 2.3.1.29, 2.3.1.37
   Acetyl-CoA + Glycine <-> L-2-Amino-3-oxobutanoate + Coenzyme A  (cytoplasm)
   Genes: G_CUJ29423__46__1 [CUJ29423.1]

3. Glycerate kinase (GLYCK2), EC 2.7.1.31, 2.7.1.165
   ATP + (R)-Glycerate -> D-Glycerate 2-phosphate + H+ + ADP  (cytoplasm)
   Genes: G_CUJ21571__46__1 [CUJ21571.1]

4. (S)-alpha-hydroxyglutarate dehydrogenase (AHGDx), EC 1.1.1.272, 1.1.1.399
   Nicotinamide adenine dinucleotide + (S)-2-Hydroxyglutarate <-> 2-Oxoglutarate + H+ + Nicotinamide adenine dinucleotide - reduced  (cytoplasm)
   Genes: G_CUI96582__46__1 [CUI96582.1]

5. (R)-alpha-hydroxyglutarate dehydrogenase (ARHGDx)
   Nicotinamide adenine dinucleotide + (R)-2-Hydroxyglutarate <-> 2-Oxoglutarate + H+ + Nicotinamide adenine dinucleotide - reduced  (cytoplasm)
   Genes: G_CUI96582__46__1 [CUI96582.1]

6. Phospho-L-serine phosphatase (periplasmic) (PSP_Lpp), EC 3.1.3.3
   H2O + O-Phospho-L-serine -> L-Serine + Phosphate  (periplasm)
   Genes: G_CUJ40370__46__1 [CUJ40370.1] or G_CUI48714__46__1 [CUI48714.1] or G_CUI65622__46__1 [CUI65622.1]

7. N-methyltryptophan oxidase (MTRPOX), EC 1.5.3.2
   O2 + N-Methyltryptophan + H2O -> Formaldehyde + L-Tryptophan + Hydrogen peroxide  (cytoplasm)
   Genes: G_CUJ24128__46__1 [CUJ24128.1] or G_CUJ24396__46__1 [CUJ24396.1] or G_CUI54394__46__1 [CUI54394.1] or G_CUI60598__46__1 [CUI60598.1]

8. Phosphoglycerate dehydrogenase (PGCD), EC 1.1.1.95
   3-Phospho-D-glycerate + Nicotinamide adenine dinucleotide -> H+ + Nicotinamide adenine dinucleotide - reduced + 3-Phosphohydroxypyruvate  (cytoplasm)
   Genes: G_CUJ24364__46__1 [CUJ24364.1] or G_CUI98786__46__1 [CUI98786.1] or G_CUI96852__46__1 [CUI96852.1] or G_CUI96582__46__1 [CUI96582.1] or G_CUI79578__46__1 [CUI79578.1] or G_CUI86337__46__1 [CUI86337.1] or G_CUI62048__46__1 [CUI62048.1] or G_CUI44647__46__1 [CUI44647.1] or G_CUI37971__46__1 [CUI37971.1] or G_CUI36771__46__1 [CUI36771.1]

9. Phosphoserine transaminase (PSERT), EC 2.6.1.52
   L-Glutamate + 3-Phosphohydroxypyruvate -> 2-Oxoglutarate + O-Phospho-L-serine  (cytoplasm)
   Genes: G_CUI52732__46__1 [CUI52732.1]

10. Phosphoserine phosphatase (L-serine) (PSP_L), EC 3.1.3.3
   O-Phospho-L-serine + H2O -> L-Serine + Phosphate  (cytoplasm)
   Genes: G_CUJ40370__46__1 [CUJ40370.1] or G_CUI48714__46__1 [CUI48714.1] or G_CUI65622__46__1 [CUI65622.1]

11. L-serine deaminase (SERD_L), EC 4.3.1.15, 4.3.1.19, 4.3.1.17
   L-Serine -> Ammonium + Pyruvate  (cytoplasm)
   Genes: G_CUJ31677__46__1 [CUJ31677.1] or G_CUI54222__46__1 [CUI54222.1]

12. Glycine hydroxymethyltransferase, reversible (GHMT2r), EC 2.1.2.1
   L-Serine + 5,6,7,8-Tetrahydrofolate <-> 5,10-Methylenetetrahydrofolate + H2O + Glycine  (cytoplasm)
   Genes: G_CUI81682__46__1 [CUI81682.1] or G_CUI81682__46__1 [CUI81682.1]

13. 4-hydroxy-L-threonine aldolase (4HTHRA)
   4-Hydroxy-L-threonine <-> Glycine + Glycolaldehyde  (cytoplasm)
   Genes: G_CUI50613__46__1 [CUI50613.1]

14. L-serine dehydrogenase (LSERDHr), EC 1.1.1.276
   L-Serine + Nicotinamide adenine dinucleotide phosphate <-> H+ + 2-Aminomalonate semialdehyde + Nicotinamide adenine dinucleotide phosphate - reduced  (cytoplasm)
   Genes: G_CUJ35506__46__1 [CUJ35506.1]

15. D-serine dehydrogenase (DSERDHr)
   Nicotinamide adenine dinucleotide phosphate + D-Serine <-> H+ + 2-Aminomalonate semialdehyde + Nicotinamide adenine dinucleotide phosphate - reduced  (cytoplasm)
   Genes: G_CUI97917__46__1 [CUI97917.1]

16. D-serine deaminase (SERD_D), EC 4.3.1.18
   D-Serine -> Ammonium + Pyruvate  (cytoplasm)
   Genes: G_CUJ06117__46__1 [CUJ06117.1]

17. S-2-hydroxyglutarate oxidase (SHGO)
   O2 + (S)-2-Hydroxyglutarate -> 2-Oxoglutarate + Hydrogen peroxide  (cytoplasm)
   Genes: G_CUJ39959__46__1 [CUJ39959.1]

18. Sarcosine oxidase (SARCOX), EC 1.5.3.1
   O2 + H2O + Sarcosine -> Formaldehyde + Glycine + Hydrogen peroxide  (cytoplasm)
   Genes: G_CUJ24139__46__1 [CUJ24139.1] or G_CUJ24414__46__1 [CUJ24414.1]

Genes: G_CUJ31677__46__1, G_CUI54222__46__1, G_CUJ26024__46__1, G_CUI81682__46__1, G_CUJ29423__46__1, G_CUJ21571__46__1, G_CUI52732__46__1, G_CUJ40370__46__1, G_CUI48714__46__1, G_CUI65622__46__1, G_CUI96582__46__1, G_CUJ24128__46__1, G_CUJ24396__46__1, G_CUI54394__46__1, G_CUI60598__46__1, G_CUJ24364__46__1, G_CUI98786__46__1, G_CUI96852__46__1, G_CUI79578__46__1, G_CUI86337__46__1, G_CUI62048__46__1, G_CUI44647__46__1, G_CUI37971__46__1, G_CUI36771__46__1, G_CUJ06117__46__1, G_CUJ35506__46__1, G_CUJ39959__46__1, G_CUI50613__46__1, G_CUI97917__46__1, G_CUJ24139__46__1, G_CUJ24414__46__1